AGORA 1.03 Burkholderia cepacia GG4: Galactose metabolism
Organism: Burkholderia cepacia GG4
4 reactions and 12 genes.

reaction | equation | compartment | EC | gene rule | PMID
DDGALK: 2-dehydro-3-deoxygalactonokinase | 2-Dehydro-3-deoxy-D-galactonate + ATP -> 2-Dehydro-3-deoxy-D-galactonate 6-phosphate + ADP + H+ | cytosol | 2.7.1.178, 2.7.1.58 | g.23290.CDS.3055 | -
DDPGALA: 2-dehydro-3-deoxy-6-phosphogalactonate aldolase | 2-Dehydro-3-deoxy-D-galactonate 6-phosphate <-> Glyceraldehyde 3-phosphate + pyruvate | cytosol | 4.1.2.21, 4.1.2.55 | g.23290.CDS.3169 or g.23290.CDS.704 | -
GALU: UTP-Glucose-1-Phosphate Uridylyltransferase | D-Glucose 1-phosphate + H+ + UTP <-> Diphosphate + UDPglucose | cytosol | - | g.23290.CDS.2202 or g.23290.CDS.5025 | -
UDPG4E: UDPglucose 4-Epimerase | UDPglucose <-> UDP-D-galactose(2-) | cytosol | 5.1.3.2 | g.23290.CDS.5460 or g.23290.CDS.2175 or g.23290.CDS.2078 or g.23290.CDS.1988 or g.23290.CDS.5976 or g.23290.CDS.4750 or g.23290.CDS.5359 | -

Genes: g.23290.CDS.3055, g.23290.CDS.3169, g.23290.CDS.704, g.23290.CDS.2202, g.23290.CDS.5025, g.23290.CDS.5460, g.23290.CDS.2175, g.23290.CDS.2078, g.23290.CDS.1988, g.23290.CDS.5976, g.23290.CDS.4750, g.23290.CDS.5359